Path2Models BMID000000142473: Atrazine degradation
Organism: Amycolatopsis mediterranei S699
3 reactions and 4 genes.
The model assigns no subsystems; reactions are grouped by the KEGG pathway of their KEGG reaction, so a group may be only a fragment of its pathway. Arrows are two-way because the pipeline did not curate directions.

1. Urea amidohydrolase, EC 3.5.1.5
   2 H(+) + urea + H2O <-> CO(2) + 2 NH4(+)  (intracellular)
   Genes: AMES_8319 or AMES_8320 or AMES_8321

2. 4-(ethylamino)-2-hydroxy-6-(isopropylamino)-1,3,5-triazine ethylaminohydrolase, EC 3.5.99.3
   H2O + 4-amino-6-chloro-1,3,5-triazin-2-ol <-> 2 H(+) + ammelide + Cl(-)  (intracellular)
   Genes: AMES_1906

3. 4-(Ethylamino)-2-hydroxy-6-(isopropylamino)-1,3,5-triazine ethylaminohydrolase, EC 3.5.99.3
   H(+) + 4-ethylamino-6-isopropylamino-1,3,5-triazin-2-ol + H2O <-> N-isopropylammelide + ethylamine  (intracellular)
   Genes: AMES_1906

Genes: AMES_8319, AMES_8320, AMES_8321, AMES_1906